Reactions with no subsystem in Corynebacterium ureicelerivorans IMMIB RIV 2301
Subsystem of EMBL GEMs Corynebacterium ureicelerivorans IMMIB RIV 2301, a genome-scale metabolic model of Corynebacterium ureicelerivorans IMMIB RIV 2301. It holds 7 reactions and 5 genes.

1. NAD(P)H-flavin oxidoreductase, EC 1.5.1.39
   Reduced FMN + NADP+ -> FMN + H+ + NADPH  (cytosol)

2. Acetohydroxy acid isomeroreductase, EC 1.1.1.86
   (S)-2-Acetolactate + H+ + NADPH -> (R)-2,3-Dihydroxy-3-methylbutanoate + NADP+  (cytosol)
   Genes: WP_038611219.1

3. Nicotinate phosphoribosyltransferase
   Nicotinate D-ribonucleotide + Diphosphate <-> H+ + Nicotinate + 5-Phospho-alpha-D-ribose 1-diphosphate  (cytosol)
   Genes: WP_038612867.1

4. Phosphoglycerate mutase, EC 5.4.2.12
   3-Phospho-D-glycerate <-> D-Glycerate 2-phosphate  (cytosol)
   Genes: WP_038612746.1

5. PPGKr, EC 3.1.3.9
   D-Glucose 6-phosphate + H2O -> D-Glucose + Phosphate  (cytosol)
   Genes: WP_038611913.1

6. Phosphonate hydrogenase (periplasm)
   H2O + Phosphonate -> H2 + Phosphate  (periplasm)
   Genes: WP_038609230.1

7. Biomass reaction
   0.000215957 10-Formyltetrahydrofolate + 0.497466 L-Alanine + 0.000215957 S-Adenosyl-L-methionine + 0.286451 L-Arginine + 0.233442 L-Asparagine + 0.233442 L-Aspartate + 52.4155 ATP + 0.00504062 Calcium + 0.00504062 Chloride + 0.000557809 CoA + 9.68419e-05 Co2+ + 0.129292 CTP + 0.000686609 Cu2+ + 0.0886878 L-Cysteine + 0.0253397 DATP + 0.0261638 DCTP + 0.0261638 DGTP + 0.0253397 DTTP + 0.000215957 FAD + 0.00650293 Fe2+ + 0.00756142 Fe3+ + 0.254849 L-Glutamine + 0.254849 L-Glutamate + 0.59329 Glycine + 0.208303 GTP + 47.0666 H2O + 0.0917461 L-Histidine + 0.281354 L-Isoleucine + 0.189029 Potassium + 0.436303 L-Leucine + 0.332324 L-Lysine + 0.148832 L-Methionine + 0.00840103 Magnesium + 0.000215957 5,10-Methylenetetrahydrofolate + 0.000669178 Mn2+ + 9.68419e-05 Menaquinol 8 + 0.00177318 NAD+ + 0.000432883 NADP+ + 0.179414 L-Phenylalanine + 0.214074 L-Proline + 0.000215957 Pyridoxal 5'-phosphate + 0.000215957 Riboflavin + 0.208977 L-Serine + 0.004201 Sulfate + 0.000215957 5,6,7,8-Tetrahydrofolate + 0.000215957 Thiamine diphosphate + 0.245675 L-Threonine + 0.0550478 L-Tryptophan + 0.133541 L-Tyrosine + 0.0968419 Undecaprenyl-diphospho-N-acetylmuramoyl-(N-acetylglucosamine)-L-ala-D-glu-meso-2,6-diaminopimeloyl-D-ala-D-ala + 0.139553 UTP + 0.409798 L-Valine + 0.000330231 Zinc -> 52.2462 ADP + 52.2462 H+ + 52.242 Phosphate + 0.749462 Diphosphate  (cytosol)